A KEGG organism pathway
Organism: Methylotuvimicrobium alcaliphilum (Prokaryotes > Bacteria > other Gammaproteobacteria > Methylotuvimicrobium)
The steps and any description are KEGG's general ones. This genome's genes are matched to them by orthology.

## Reaction sequence 1
1) Ammonia => Hydroxylamine. Ammonia + Oxygen + Ubiquinol <=> Hydroxylamine + H2O + Ubiquinone (R00148, EC 1.14.99.39). Catalysed by methane/ammonia monooxygenase subunit B: pmoB (MEALZ_0516); methane/ammonia monooxygenase subunit C: pmoC (MEALZ_0514).
2) Hydroxylamine => Nitrite. Hydroxylamine + H2O + 4 Ferricytochrome c <=> Nitrite + 4 Ferrocytochrome c + 5 H+ (R10164, EC 1.7.2.6). Catalysed by hydroxylamine dehydrogenase: hao (MEALZ_1830).

## Reaction sequence 2
1) Nitrate => Nitrite. Nitrite + Acceptor + H2O <=> Nitrate + Reduced acceptor (R00798, EC 1.7.99.-). Catalysed by assimilatory nitrate reductase catalytic subunit: MEALZ_2287.
2) Nitrite => Ammonia. Ammonia + 3 NAD+ + 2 H2O <=> Nitrite + 3 NADH + 3 H+ (R00787, EC 1.7.1.15, 1.7.1.4). Catalysed by nitrite reductase (NADH) large subunit: nirB (MEALZ_1275); nitrite reductase (NADH) small subunit: nirD (MEALZ_1276); nitrite reductase [NAD(P)H] large subunit: MEALZ_2286. Alternatively: Ammonia + 3 NADP+ + 2 H2O <=> Nitrite + 3 NADPH + 3 H+ (R00789, EC 1.7.1.4). Catalysed by nitrite reductase [NAD(P)H] large subunit: MEALZ_2286.

## Further reactions
Nitric oxide => Nitrous oxide. 2 Nitric oxide + 2 Ferrocytochrome c + 2 H+ <=> Nitrous oxide + 2 Ferricytochrome c + H2O (R00294, EC 1.7.2.5). Catalysed by nitric oxide reductase subunit C: MEALZ_1160; nitric oxide reductase subunit B: norB (MEALZ_1161).

The pathway described above: Nitrogen cycle - Methylotuvimicrobium alcaliphilum
KEGG pathway mah01310
Class: Pathway map

This map is essentially the same as map00910 Nitrogen metabolism, but an emphasis here is how chemical compounds are transformed as a biogeochemical cycle and how different microorganisms are involved in specific transformation processes represented by KEGG module M numbers. They include: nitrogen fixation of converting atmospheric nitrogen to ammonia by diazotrophs, such as Rhizobium and Klebsiella, nitrification or oxidation of ammonia to nitrite and nitrate by denitrifying bacteria, such as Nitrosospira, denitrification or reduction of nitrate ultimately to molecular nitrogen by denitrifying bacteria, such as Pseudomonas, dissimilatory nitrate reduction from nitrate to ammonia by many bacteria including Enterobacteria, and annamox or anaerobic ammonium oxidation for conversion of nitrite and ammonium ion directly to molecular nitrogen by certain Planctomycetota. In the nitrogen cycle, eukaryotes are involved only in the energy-consuming assimilatory nitrate reduction. More details of organism groups responsible for each transformation step can be viewed from Taxonomy mapping.
